bin10.mdl (vicru93/Community-scale-metabolic-modelling-in-AD): Transport, extracellular
Organism: an organism or community that the file does not name
5 reactions and 7 genes.
The model file names no subsystems; reactions are grouped by the subsystem or pathway that their identifiers have in BiGG, VMH, KEGG or MetaCyc, so a group may be only a fragment of its pathway.

1. Na+/Proline-L symporter
   L-Proline [extracellular space] + Na+ [extracellular space] ⇌ L-Proline [cytosol] + Na+ [cytosol]
   Genes: bin10.fa_assembly.RAST.CDS.1316

2. Branched chain amino acid:H+ symporter (Isoleucine)
   H+ [extracellular space] + L-Isoleucine [extracellular space] ⇌ H+ [cytosol] + L-Isoleucine [cytosol]
   Genes: bin10.fa_assembly.RAST.CDS.1123 and bin10.fa_assembly.RAST.CDS.1123_mRNA

3. Proton sodium antiport
   H+ [cytosol] + Na+ [extracellular space] ⇌ H+ [extracellular space] + Na+ [cytosol]
   Genes: bin10.fa_assembly.RAST.CDS.561 and bin10.fa_assembly.RAST.CDS.277_mRNA and bin10.fa_assembly.RAST.CDS.561_mRNA and bin10.fa_assembly.RAST.CDS.277

4. pyruvate reversible transport via proton symport
   Pyruvate [extracellular space] + H+ [extracellular space] ⇌ Pyruvate [cytosol] + H+ [cytosol]

5. GABA-specific permease
   H+ [extracellular space] + 5-Aminolevulinate [extracellular space] → H+ [cytosol] + 5-Aminolevulinate [cytosol]

Genes: bin10.fa_assembly.RAST.CDS.1316, bin10.fa_assembly.RAST.CDS.1123, bin10.fa_assembly.RAST.CDS.1123_mRNA, bin10.fa_assembly.RAST.CDS.561, bin10.fa_assembly.RAST.CDS.277_mRNA, bin10.fa_assembly.RAST.CDS.561_mRNA, bin10.fa_assembly.RAST.CDS.277